Path2Models BMID000000140716: Glycine, serine and threonine metabolism
Organism: Synechocystis sp. PCC 6803 substr. PCC-N
29 reactions and 40 genes.
The model assigns no subsystems; reactions are grouped by the KEGG pathway of their KEGG reaction, so a group may be only a fragment of its pathway. Arrows are two-way because the pipeline did not curate directions.

reaction | equation | compartment | EC | gene rule | PMID
MNXR861_i: ATP:L-aspartate 4-phosphotransferase | ATP + L-aspartate(1-) <-> 4-phosphonato-L-aspartic acid(2-) + ADP | intracellular | 2.7.2.4 | SYNPCCN_2970 or MetaCyc_GJOT_3026_MONOMER | -
MNXR832_i: L-Aspartate-4-semialdehyde:NADP+ oxidoreductase (phosphorylating) | H(+) + 4-phosphonato-L-aspartic acid(2-) + NADPH <-> L-aspartate 4-semialdehyde + NADP(+) + phosphate | intracellular | 1.2.1.11 | SYNPCCN_2904 or MetaCyc_GJOT_2954_MONOMER | -
MNXR3044_i: L-Homoserine:NAD+ oxidoreductase | H(+) + NADH(2-) + L-aspartate 4-semialdehyde <-> L-homoserine zwitterion + NAD(+) | intracellular | 1.1.1.3 | SYNPCCN_2360 | -
MNXR3047_i: ATP:L-homoserine O-phosphotransferase | H(+) + O-phosphonato-L-homoserine(2-) + ADP <-> ATP + L-homoserine zwitterion | intracellular | 2.7.1.39 | SYNPCCN_1114 or MetaCyc_GJOT_1129_MONOMER | -
MNXR3045_i: L-homoserine:NADP+ oxidoreductase | H(+) + L-aspartate 4-semialdehyde + NADPH <-> L-homoserine zwitterion + NADP(+) | intracellular | 1.1.1.3 | SYNPCCN_2360 or MetaCyc_GJOT_2403_MONOMER | -
MNXR4184_i: 3-Phospho-D-glycerate:NAD+ 2-oxidoreductase | H(+) + NADH(2-) + 3-phospho-hydroxypyruvate <-> 3-phospho-D-glycerate + NAD(+) | intracellular | 1.1.1.95 | SYNPCCN_1301 or SYNPCCN_1483 or MetaCyc_GJOT_1318_MONOMER | -
MNXR4195_i: 2-Phospho-D-glycerate 2,3-phosphomutase | 3-phospho-D-glycerate <-> 2-phospho-D-glycerate | intracellular | 5.4.2.1, 5.4.2.4 | SYNPCCN_0073 or SYNPCCN_0919 or SYNPCCN_2038 or SYNPCCN_2411 or MetaCyc_GJOT_72_MONOMER or MetaCyc_GJOT_2069_MONOMER | -
MNXR2757_i: ATP:(R)-glycerate 2-phosphotransferase | H(+) + 2-phospho-D-glycerate + ADP <-> D-glycerate + ATP | intracellular | 2.7.1.165, 2.7.1.31 | MetaCyc_GJOT_883_MONOMER | -
MNXR2756_i: ATP:(R)-glycerate 3-phosphotransferase | H(+) + 3-phospho-D-glycerate + ADP <-> D-glycerate + ATP | intracellular | 2.7.1.31 | SYNPCCN_0873 or MetaCyc_GJOT_883_MONOMER | -
MNXR2769_i: D-Glycerate:NAD+ 2-oxidoreductase | H(+) + NADH(2-) + 3-hydroxypyruvate <-> D-glycerate + NAD(+) | intracellular | 1.1.1.26, 1.1.1.29, 1.1.1.79, 1.1.1.81 | MetaCyc_GJOT_1318_MONOMER | -
MNXR2572_i: dihydrolipoylprotein:NAD+ oxidoreductase | H(+) + NADH(2-) + lipoylprotein <-> dihydrolipoylprotein + NAD(+) | intracellular | 1.8.1.4 | SYNPCCN_0179 | -
MNXR55550_i: S-aminomethyldihydrolipoylprotein:(6S)-tetrahydrofolate aminomethyltransferase (ammonia-forming) | NH4(+) + dihydrolipoylprotein + (6R)-5,10-methylenetetrahydrofolate <-> (6S)-5,6,7,8-tetrahydrofolate + S(8)-aminomethyldihydrolipoylprotein | intracellular | 2.1.2.10 | SYNPCCN_2093 or SYNPCCN_0549 | -
MNXR55549_i: glycine:lipoylprotein oxidoreductase (decarboxylating and acceptor-aminomethylating) | CO(2) + S(8)-aminomethyldihydrolipoylprotein <-> glycine + lipoylprotein | intracellular | 1.4.4.2 | SYNPCCN_1943 | -
MNXR2619_i: 5,10-Methylenetetrahydrofolate:glycine hydroxymethyltransferase | (6R)-5,10-methylenetetrahydrofolate + H2O + glycine <-> L-serine + (6S)-5,6,7,8-tetrahydrofolate | intracellular | 2.1.2.1 | SYNPCCN_0549 or SYNPCCN_2093 or MetaCyc_GJOT_555_MONOMER | -
MNXR4812_i: L-serine ammonia-lyase | NH4(+) + pyruvate <-> L-serine | intracellular | 4.2.1.13, 4.3.1.15, 4.3.1.17, 4.3.1.19 | SYNPCCN_0831 | -
MNXR5139_i: L-serine hydro-lyase [adding 1-C-(indol-3-yl)glycerol 3-phosphate; L-tryptophan and glyceraldehyde-3-phosphate-forming] | H2O + D-glyceraldehyde 3-phosphate + L-tryptophan zwitterion <-> L-serine + (1S,2R)-1-C-(indol-3-yl)glycerol 3-phosphate(2-) | intracellular | 4.2.1.20 | SYNPCCN_0296 or SYNPCCN_2872 or MetaCyc_GJOT_300_MONOMER or MetaCyc_GJOT_2920_MONOMER | -
MNXR5465_i: L-Serine:glyoxylate aminotransferase | L-serine + glyoxylate <-> glycine + 3-hydroxypyruvate | intracellular | 2.6.1.45 | SYNPCCN_0549 or MetaCyc_GJOT_1823_MONOMER | -
MNXR4772_i: sarcosine:oxygen oxidoreductase (demethylating) | H2O + sarcosine + dioxygen <-> hydrogen peroxide + glycine + formaldehyde | intracellular | 1.5.3.1 | - | -
MNXR33777_i: Glycine:2-oxoglutarate aminotransferase | 2-oxoglutarate + glycine <-> glyoxylate + L-glutamate | intracellular | 2.6.1.4, 2.6.1.44 | - | -
MNXR32268_i: 3-Phosphoserine:2-oxoglutarate aminotransferase | 2-oxoglutarate + O-phospho-L-serine <-> 3-phospho-hydroxypyruvate + L-glutamate | intracellular | 2.6.1.52 | MetaCyc_GJOT_1823_MONOMER | -
MNXR4486_i: O-phospho-L-serine phosphohydrolase | H2O + O-phospho-L-serine <-> L-serine + phosphate | intracellular | 3.1.3.2, 3.1.3.26, 3.1.3.3, 3.1.3.8 | - | -
MNXR1363_i: L-serine hydro-lyase (adding homocysteine; L-cystathionine-forming) | H2O + L-cystathionine dizwitterion <-> homocysteine zwitterion + L-serine | intracellular | 4.2.1.22 | MetaCyc_GJOT_85_MONOMER or MetaCyc_GJOT_885_MONOMER | -
MNXR949_i: Trimethylaminoacetate:L-homosysteine S-methyltransferase | homocysteine zwitterion + betaine <-> N,N-dimethylglycine zwitterion + L-methionine zwitterion | intracellular | 2.1.1.5 | SYNPCCN_2473 | -
MNXR5057_i: L-threonine:NAD+ oxidoreductase | 2 H(+) + NADH(2-) + L-2-amino-3-oxobutanoate <-> L-threonine zwitterion + NAD(+) | intracellular | 1.1.1.103 | MetaCyc_GJOT_596_MONOMER | -
MNXR5058_i: L-threonine ammonia-lyase (2-oxobutanoate-forming) | NH4(+) + 2-oxobutanoate <-> L-threonine zwitterion | intracellular | 4.3.1.19 | SYNPCCN_0831 or MetaCyc_GJOT_840_MONOMER | -
MNXR5064_i: O-phospho-L-homoserine phosphate-lyase (adding water;L-threonine-forming) | O-phosphonato-L-homoserine(2-) + H2O <-> L-threonine zwitterion + phosphate | intracellular | 4.2.3.1, 4.2.99.2 | SYNPCCN_1181 or SYNPCCN_1706 or MetaCyc_GJOT_1196_MONOMER or MetaCyc_GJOT_1730_MONOMER | -
MNXR7024_i: Creatine amidinohydrolase | H2O + creatine zwitterion <-> urea + sarcosine | intracellular | 3.5.3.3 | - | -
MNXR1358_i: L-cystathionine cysteine-lyase (deaminating; 2-oxobutanoate-forming) | H2O + L-cystathionine dizwitterion <-> NH4(+) + 2-oxobutanoate + L-cysteine zwitterion | intracellular | 4.4.1.1 | MetaCyc_GJOT_885_MONOMER | -
MNXR314_i: aminoacetone:oxygen oxidoreductase(deaminating) | NH4(+) + hydrogen peroxide + methylglyoxal <-> ammonioacetone + H2O + dioxygen | intracellular | 1.4.3.21, 1.4.3.4 | SYNPCCN_2175 | -

Genes: SYNPCCN_0073, SYNPCCN_0919, SYNPCCN_2038, SYNPCCN_2411, MetaCyc_GJOT_72_MONOMER, MetaCyc_GJOT_2069_MONOMER, SYNPCCN_0873, MetaCyc_GJOT_883_MONOMER, SYNPCCN_1301, SYNPCCN_1483, MetaCyc_GJOT_1318_MONOMER, SYNPCCN_2970, MetaCyc_GJOT_3026_MONOMER, SYNPCCN_0549, SYNPCCN_2093, MetaCyc_GJOT_555_MONOMER, SYNPCCN_0831, MetaCyc_GJOT_840_MONOMER, SYNPCCN_1181, SYNPCCN_1706, MetaCyc_GJOT_1196_MONOMER, MetaCyc_GJOT_1730_MONOMER, SYNPCCN_2904, MetaCyc_GJOT_2954_MONOMER, SYNPCCN_1114, MetaCyc_GJOT_1129_MONOMER, SYNPCCN_1943, SYNPCCN_2360, MetaCyc_GJOT_2403_MONOMER, SYNPCCN_2175, SYNPCCN_0179, SYNPCCN_0296, SYNPCCN_2872, MetaCyc_GJOT_300_MONOMER, MetaCyc_GJOT_2920_MONOMER, SYNPCCN_2473, MetaCyc_GJOT_1823_MONOMER, MetaCyc_GJOT_596_MONOMER, MetaCyc_GJOT_885_MONOMER, MetaCyc_GJOT_85_MONOMER